Galactose metabolism in Treponema pallidum
Subsystem of 160.25 (emmamglass/Bacterial_Pathogens_GENRE_Database), a genome-scale metabolic model of Treponema pallidum. It holds 6 reactions and 3 genes.
The model file names no subsystems; reactions are grouped by the subsystem or pathway that their identifiers have in BiGG, VMH, KEGG or MetaCyc, so a group may be only a fragment of its pathway.
Identifiers like pdi:BDI_1518 are KEGG genes, often of other species, which seem to stand in for this genome's matching genes.

1. Galactan Galactohydrolase (rxn07043_c), EC 3.2.1.145, 3.2.1.23
   H2O -> beta D-Galactose  (cytosol)
   Genes: pdi:BDI_1518

2. ATP:D-galactose 1-phosphotransferase (rxn34770_c), EC 2.7.1.6
   Galactose + ATP <-> D-Galactose 1-phosphate + ADP + H+  (cytosol)
   Genes: tpa:TP_0418

3. CTP:D-Tagatose 6-phosphate 1-phosphotransferase (rxn32803_c), EC 2.7.1.11
   D-Tagatose 6-phosphate + CTP <-> D-Tagatose 1,6-biphosphate + H+ + CDP  (cytosol)
   Genes: tpa:TP_0108

4. ITP:D-Tagatose 6-phosphate 1-phosphotransferase (rxn32571_c), EC 2.7.1.11
   ITP + D-Tagatose 6-phosphate <-> H+ + IDP + D-Tagatose 1,6-biphosphate  (cytosol)
   Genes: tpa:TP_0108

5. UTP:D-Tagatose 6-phosphate 1-phosphotransferase (rxn32492_c), EC 2.7.1.11
   UTP + D-Tagatose 6-phosphate <-> UDP + H+ + D-Tagatose 1,6-biphosphate  (cytosol)
   Genes: tpa:TP_0108

6. ATP:D-tagatose-6-phosphate 1-phosphotransferase (rxn33087_c), EC 2.7.1.11, 2.7.1.144, 2.7.1.56
   ATP + D-Tagatose 6-phosphate <-> ADP + H+ + D-Tagatose 1,6-biphosphate  (cytosol)
   Genes: tpa:TP_0108